# De Novo Triacylglycerol Biosynthesis TG(20:3(5Z,8Z,11Z)/20:3(8Z,11Z,14Z)/22:5(7Z,10Z,13Z,16Z,19Z)) (SMP0091888, PW092909)

Organism: Rattus norvegicus
Category: Metabolite Pathway / Metabolic

## Summary
A triglyceride (TG, triacylglycerol, TAG, or triacylglyceride) is an ester derived from glycerol and three fatty acids. Triglycerides are the main constituents of body fat in humans and other animals, as well as vegetable fat. They are also present in the blood to enable the bidirectional transference of adipose fat and blood glucose from the liver, and are a major component of human skin oils (Wikipedia). De novo biosynthesis of triglycerides is also known as the phosphatidic acid pathway, and it is mainly associated with the liver and adipose tissue. All membrane-localized enzymes are coloured dark green in the image. First, dihydroxyacetone phosphate (or glycerone phosphate) from glycolysis is used by the cytosolic enzyme glycerol-3-phosphate dehydrogenase [NAD(+)] to synthesize sn-glycerol 3-phosphate. Second, the mitochondrial outer membrane enzyme glycerol-3-phosphate acyltransferase esterifies an acyl-group to the sn-1 position of sn-glycerol 3-phosphate to form 1-acyl-sn-glycerol 3-phosphate (lysophosphatidic acid or LPA). The next three steps are localized to the endoplasmic reticulum membrane. The enzyme 1-acyl-sn-glycerol-3-phosphate acyltransferase converts LPA into phosphatidic acid (1,2-diacyl-sn-glycerol 3-phosphate) by esterifying an acyl-group to the sn-2 position of the glycerol backbone. Next, magnesium-dependent phosphatidate phosphatase catalyzes the conversion of phosphatidic acid into diacylglycerol. Last, the enzyme diacylglycerol O-acyltransferase synthesizes triacylglycerol from diacylglycerol and a fatty acyl-CoA.

## Steps
1. NADH + Dihydroxyacetone phosphate + Hydrogen Ion => NAD + Glycerol 3-phosphate; catalysed by Glycerol-3-phosphate dehydrogenase [NAD(+)], cytoplasmic (Gpd1l)
2. Meadoyl-CoA + Glycerol 3-phosphate => Coenzyme A + LPA(20:3(5Z,8Z,11Z)/0:0); catalysed by Glycerol-3-phosphate acyltransferase 2, mitochondrial (Gpat2)
3. Transport: LPA(20:3(5Z,8Z,11Z)/0:0) [Mitochondrial Outer Membrane] => LPA(20:3(5Z,8Z,11Z)/0:0) [Endoplasmic Reticulum Membrane]
4. Dihomo-gamma-Linolenoyl-CoA + LPA(20:3(5Z,8Z,11Z)/0:0) => Coenzyme A + PA(20:3(5Z,8Z,11Z)/20:3(8Z,11Z,14Z)); catalysed by 1-acylglycerol-3-phosphate O-acyltransferase 1
5. Water + PA(20:3(5Z,8Z,11Z)/20:3(8Z,11Z,14Z)) => DG(20:3(5Z,8Z,11Z)/20:3(8Z,11Z,14Z)/0:0) + Phosphate; catalysed by Lipin 2
6. Clupanodonoyl-CoA + DG(20:3(5Z,8Z,11Z)/20:3(8Z,11Z,14Z)/0:0) => Coenzyme A + TG(20:3(5Z,8Z,11Z)/20:3(8Z,11Z,14Z)/22:5(7Z,10Z,13Z,16Z,19Z)); catalysed by Diacylglycerol O-acyltransferase (Dgat1)

## Linked pathways
Glycolysis via Dihydroxyacetone phosphate

## Proteins
Glycerol-3-phosphate dehydrogenase [NAD(+)] (Gpd1l, D3ZAP9); Glycerol-3-phosphate acyltransferase 2, mitochondrial (Gpat2, D3ZI76); 1-acylglycerol-3-phosphate O-acyltransferase 1; Lipin 2; Diacylglycerol O-acyltransferase 1 (Dgat1, Q9ERM3)

## Metabolites
Clupanodonoyl-CoA; Coenzyme A; DG(20:3(5Z,8Z,11Z)/20:3(8Z,11Z,14Z)/0:0); Dihomo-gamma-Linolenoyl-CoA; Dihydroxyacetone phosphate; Glycerol 3-phosphate; Hydrogen Ion; LPA(20:3(5Z,8Z,11Z)/0:0); Meadoyl-CoA; NAD; NADH; PA(20:3(5Z,8Z,11Z)/20:3(8Z,11Z,14Z)); Phosphate; TG(20:3(5Z,8Z,11Z)/20:3(8Z,11Z,14Z)/22:5(7Z,10Z,13Z,16Z,19Z)); Water

## References
PMID 15057822, PMID 22673903